Thiamine metabolism in Mycobacterium tuberculosis (strain KZN 1435 / MDR)
Subsystem of Path2Models BMID000000140450, a genome-scale metabolic model of Mycobacterium tuberculosis (strain KZN 1435 / MDR). It holds 11 reactions and 15 genes.
The model assigns no subsystems; reactions are grouped by the KEGG pathway of their KEGG reaction, so a group may be only a fragment of its pathway. Arrows are two-way because the pipeline did not curate directions.

1. glycine oxidase, EC 1.4.3.19
   2-iminoacetate <-> glycine  (intracellular)
   Genes: TBMG_00416
   KEGG R07463

2. L-cysteine:[ThiI] sulfurtransferase, EC 2.8.1.7
   L-cysteine zwitterion + [Enzyme]-cysteine <-> L-alanine zwitterion + [Enzyme]-S-sulfanylcysteine  (intracellular)
   Genes: TBMG_00944 or TBMG_02518
   KEGG R07460

3. ATP:4-amino-2-methyl-5-phosphomethylpyrimidine phosphotransferase, EC 2.7.4.7
   2-Methyl-4-amino-5-hydroxymethylpyrimidine diphosphate + ADP <-> ATP + 4-amino-2-methyl-5-phosphonatomethylpyrimidine(2-)  (intracellular)
   Genes: TBMG_00423 or MetaCyc_GH8E_435_MONOMER
   KEGG R04509

4. ATP:4-amino-5-hydroxymethyl-2-methylpyrimidine 5-phosphotransferase, EC 2.7.1.49
   H(+) + ADP + 4-amino-2-methyl-5-phosphonatomethylpyrimidine(2-) <-> ATP + 4-amino-5-hydroxymethyl-2-methylpyrimidine  (intracellular)
   Genes: TBMG_00423 or MetaCyc_GH8E_435_MONOMER
   KEGG R03471

5. R03472
   4-amino-5-hydroxymethyl-2-methylpyrimidine <-> 5-amino-1-(5-phosphonato-D-ribosyl)imidazol-3-ium  (intracellular)
   Genes: TBMG_00424
   KEGG R03472

6. 2-methyl-4-amino-5-hydroxymethylpyrimidine-diphosphate:4-methyl-5-(2-phosphoethyl)-thiazole 2-methyl-4-aminopyridine-5-methenyltransferase, EC 2.5.1.3
   H(+) + 2-Methyl-4-amino-5-hydroxymethylpyrimidine diphosphate + 4-methyl-5-(2-phosphonatooxyethyl)thiazole(2-) <-> diphosphate(3-) + thiamine(1+) monophosphate(2-)  (intracellular)
   Genes: TBMG_00415 or MetaCyc_GH8E_426_MONOMER
   KEGG R03223

7. ATP:thiamin-phosphate phosphotransferase, EC 2.7.4.16
   ATP + thiamine(1+) monophosphate(2-) <-> ADP + Thiamine diphosphate  (intracellular)
   Genes: TBMG_00992 or MetaCyc_GH8E_1031_MONOMER
   KEGG R00617

8. Thiamin diphosphate phosphohydrolase, EC 3.6.1.15
   H2O + Thiamine diphosphate <-> H(+) + thiamine(1+) monophosphate(2-) + phosphate  (intracellular)
   Genes: TBMG_00992
   KEGG R00615

9. 1-Deoxy-D-xylulose-5-phosphate pyruvate-lyase (carboxylating), EC 2.2.1.7
   H(+) + pyruvate + D-glyceraldehyde 3-phosphate <-> CO(2) + 1-deoxy-D-xylulose 5-phosphate(2-)  (intracellular)
   Genes: TBMG_01291 or TBMG_04107 or MetaCyc_GH8E_1337_MONOMER or MetaCyc_GH8E_3552_MONOMER or MetaCyc_GH8E_3553_MONOMER
   KEGG R05636

10. ATP:4-methyl-5-(2-hydroxyethyl)-thiazole 2-phosphotransferase, EC 2.7.1.50
   H(+) + ADP + 4-methyl-5-(2-phosphonatooxyethyl)thiazole(2-) <-> ATP + 5-(2-hydroxyethyl)-4-methylthiazole  (intracellular)
   Genes: MetaCyc_GH8E_426_MONOMER
   KEGG R04448

11. 2-(2-carboxy-4-methylthiazol-5-yl)ethyl phosphate isomerase, EC 5.3.99.10
   2-(2-carboxy-4-methylthiazol-5-yl)ethyl phosphate <-> (R,Z)- 2-(2-carboxy-4-methylthiazol-5(2H)-ylidene)ethyl phosphate  (intracellular)
   KEGG R09977